Organism: Bos taurus
Category: Metabolite Pathway / Metabolic
Propagated by homology from SMP0024902

Summary:
A triglyceride (TG, triacylglycerol, TAG, or triacylglyceride) is an ester derived from glycerol and three fatty acids. Triglycerides are the main constituents of body fat in humans and other animals, as well as vegetable fat. They are also present in the blood to enable the bidirectional transference of adipose fat and blood glucose from the liver, and are a major component of human skin oils. (Wikipedia) De novo biosynthesis of triglycerides is also known as the phosphatidic acid pathway, and it is mainly associated with the liver and adipose tissue. All membrane-localized enzymes are coloured dark green in the image. First, dihydroxyacetone phosphate (or glycerone phosphate) from glycolysis is used by the cytosolic enzyme glycerol-3-phosphate dehydrogenase [NAD(+)] to synthesize sn-glycerol 3-phosphate. Second, the mitochondrial outer membrane enzyme glycerol-3-phosphate acyltransferase esterifies an acyl-group to the sn-1 position of sn-glycerol 3-phosphate to form 1-acyl-sn-glycerol 3-phosphate (lysophosphatidic acid or LPA). The next three steps are localized to the endoplasmic reticulum membrane. The enzyme 1-acyl-sn-glycerol-3-phosphate acyltransferase converts LPA into phosphatidic acid (1,2-diacyl-sn-glycerol 3-phosphate) by esterifying an acyl-group to the sn-2 position of the glycerol backbone. Next, magnesium-dependent phosphatidate phosphatase catalyzes the conversion of phosphatidic acid into diacylglycerol. Last, the enzyme diacylglycerol O-acyltransferase synthesizes triacylglycerol from diacylglycerol and a fatty acyl-CoA.

Proteins:
Glycerol-3-phosphate dehydrogenase [NAD(+)], cytoplasmic (GPD1, Q5EA88)

Metabolites:
Adrenoyl-CoA; Arachidonyl-CoA; Coenzyme A; DG(20:4(5Z,8Z,11Z,14Z)/22:4(7Z,10Z,13Z,16Z)/0:0); Dihydroxyacetone phosphate; Eicosapentaenoyl-CoA; Glycerol 3-phosphate; Hydrogen Ion; LysoPA(20:4(5Z,8Z,11Z,14Z)/0:0); NAD; NADH; PA(20:4(5Z,8Z,11Z,14Z)/22:4(7Z,10Z,13Z,16Z)); Phosphate; TG(20:4(5Z,8Z,11Z,14Z)/22:4(7Z,10Z,13Z,16Z)/20:5(5Z,8Z,11Z,14Z,17Z)); Water

Reactions among these elements:
1. Dihydroxyacetone phosphate + NADH => Glycerol 3-phosphate + NAD; catalyst: Glycerol-3-phosphate dehydrogenase [NAD(+)], cytoplasmic (GPD1)
2. Arachidonyl-CoA + Glycerol 3-phosphate => Coenzyme A + LysoPA(20:4(5Z,8Z,11Z,14Z)/0:0); catalyst: Glycerol-3-phosphate acyltransferase (GNPAT)
3. LysoPA(20:4(5Z,8Z,11Z,14Z)/0:0) + Adrenoyl-CoA => Coenzyme A + PA(20:4(5Z,8Z,11Z,14Z)/22:4(7Z,10Z,13Z,16Z)); catalyst: 1-Acyl-sn-glycerol-3-phosphate acyltransferase (AGPAT1)
4. PA(20:4(5Z,8Z,11Z,14Z)/22:4(7Z,10Z,13Z,16Z)) + Water => DG(20:4(5Z,8Z,11Z,14Z)/22:4(7Z,10Z,13Z,16Z)/0:0) + Phosphate; catalyst: Phosphatidate phosphatase
5. DG(20:4(5Z,8Z,11Z,14Z)/22:4(7Z,10Z,13Z,16Z)/0:0) + Eicosapentaenoyl-CoA => TG(20:4(5Z,8Z,11Z,14Z)/22:4(7Z,10Z,13Z,16Z)/20:5(5Z,8Z,11Z,14Z,17Z)) + Coenzyme A; catalyst: Diacylglycerol O-acyltransferase

References:
PMID 16305752, PMID 16276094, PMID 11860120, PMID 19393038, PMID 11827942, PMID 12077321

Pathway: De Novo Triacylglycerol Biosynthesis TG(20:4(5Z,8Z,11Z,14Z)/22:4(7Z,10Z,13Z,16Z)/20:5(5Z,8Z,11Z,14Z,17Z)) (SMP0157178)